R_reduced_model_CF_WT_P4_Bio143 (LewisLabUCSD/iCHO3K): TRANSPORT, LYSOSOMAL
Organism: an organism or community that the file does not name
103 reactions and 37 genes.

1. 5-glutamyl-10FTHF transport, lysosomal (10FTHF5GLUtl)
   10-formyltetrahydrofolate-[glu](5) [cytosol] => 10-formyltetrahydrofolate-[glu](5) [lysosome]

2. 6-glutamyl-10FTHF transport, lysosomal (10FTHF6GLUtl)
   10-formyltetrahydrofolate-[glu](6) [cytosol] => 10-formyltetrahydrofolate-[glu](6) [lysosome]

3. 7-glutamyl-10FTHF transport, lysosomal (10FTHF7GLUtl)
   10-formyltetrahydrofolate-[glu](7) [cytosol] => 10-formyltetrahydrofolate-[glu](7) [lysosome]

4. 10-Formyltetrahydrofolate lysosomal transport via diffusion (10FTHFtl)
   10-formyltetrahydrofolate [cytosol] <=> 10-formyltetrahydrofolate [lysosome]

5. 5-glutamyl-DHF transport, lysosomal (5DHFtl)
   pentaglutamyl folate (dhf) [cytosol] => pentaglutamyl folate (dhf) [lysosome]

6. 5-glutamyl-THF transport, lysosomal (5THFtl)
   pentaglutamyl folate (thf) [cytosol] => pentaglutamyl folate (thf) [lysosome]

7. 6-glutamyl-DHF transport, lysosomal (6DHFtl)
   haxglutamyl folate (dhf) [cytosol] => haxglutamyl folate (dhf) [lysosome]

8. 6-glutamyl-THF transport, lysosomal (6THFtl)
   hexaglutamyl folate (thf) [cytosol] => hexaglutamyl folate (thf) [lysosome]

9. 7-glutamyl-DHF transport, lysosomal (7DHFtl)
   heptaglutamyl folate (dhf) [cytosol] => heptaglutamyl folate (dhf) [lysosome]

10. 7-glutamyl-THF transport, lysosomal (7THFtl)
   heptaglutamyl folate (thf) [cytosol] => heptaglutamyl folate (thf) [lysosome]

11. acgagbside hs intracellular transport (ACGAGBSIDEtl)
   alpha galnac globoside [cytosol] <=> alpha galnac globoside [lysosome]

12. N-acetyl-galactosamine lysosomal efflux (ACGALtly)
   n-acetyl-d-galactosamine [lysosome] => n-acetyl-d-galactosamine [cytosol]

13. N-acetyl-glucosamine lysosomal efflux (ACGAMtly)
   n-acetyl-d-glucosamine [lysosome] <=> n-acetyl-d-glucosamine [cytosol]

14. acgbgbside hs intracellular transport (ACGBGBSIDEtl)
   beta galnac globoside [cytosol] <=> beta galnac globoside [lysosome]

15. N-acetylneuraminate transport into lysososme (ACNAMlt)
   H+ [cytosol] + n-acetylneuraminate [cytosol] <=> H+ [lysosome] + n-acetylneuraminate [lysosome]
   Genes: Slc17a5

16. adenosine facilated transport from lysosome (ADNtl)
   adenosine [lysosome] <=> adenosine [cytosol]
   Genes: Slc29a3

17. V-type ATPase, H+ transporting, lysosomal (ATPasel), EC 3.6.3.14
   atp c10h12n5o13p3 [cytosol] + 3 H+ [cytosol] + h2o [cytosol] => phosphate [cytosol] + adp c10h12n5o10p2 [cytosol] + 4 H+ [lysosome]
   Genes: ((Atp6v0a4 and Atp6v0b and Atp6v0c and Atp6v0e1 and Atp6v0d2) or (Atp6v0a4 and Atp6v0b and Atp6v0c and Atp6v0e1 and Atp6v0d1) or (Atp6v0b and Atp6v0c and Atp6v0e1 and Atp6v0a1 and Atp6v0d2) or (Atp6v0b and Atp6v0c and Atp6v0e1 and Atp6v0a1 and Atp6v0d1) or (Atp6v0b and Atp6v0c and Atp6v0e1 and Atp6v0a4 and Atp6v0d2) or (Atp6v0b and Atp6v0c and Atp6v0e1 and Tcirg1 and Atp6v0d1) or (Atp6v0b and Atp6v0c and Atp6v0e1 and Atp6v0d2 and Atp6v0a4) or (Atp6v0b and Atp6v0c and Atp6v0e1 and Atp6v0d1 and Atp6v0a2) or (Atp6v0b and Atp6v0c and Atp6v0e1 and Tcirg1 and Atp6v0d2) or (Atp6v0b and Atp6v0c and Atp6v0e1 and Atp6v0a4 and Atp6v0d1) or (Atp6v0b and Atp6v0c and Atp6v0e1 and Atp6v0d2 and Atp6v0a2) or (Atp6v0b and Atp6v0c and Atp6v0e1 and Atp6v0d1 and Atp6v0a4) or (Atp6v0b and Atp6v0c and Atp6v0e1 and Tcirg1 and Atp6v0d2) or (Atp6v0b and Atp6v0c and Atp6v0e1 and Tcirg1 and Atp6v0d1)) and ((Atp6v1d and Atp6v1f and Atp6v1e1 and Atp6v1c2 and Atp6v1a and Atp6v1h and Atp6v1g1 and Atp6v1b2) or (Atp6v1d and Atp6v1f and Atp6v1g3 and Atp6v1c2 and Atp6v1b1 and Atp6v1e2 and Atp6v1h and Atp6v1a) or (Atp6v1d and Atp6v1h and Atp6v1f and Atp6v1g2 and Atp6v1e2 and Atp6v1a and Atp6v1b2 and Atp6v1c1) or (Atp6v1d and Atp6v1f and Atp6v1c2 and Atp6v1g2 and Atp6v1a and Atp6v1e2 and Atp6v1h and Atp6v1b2) or (Atp6v1d and Atp6v1f and Atp6v1g2 and Atp6v1h and Atp6v1e1 and Atp6v1c1 and Atp6v1a and Atp6v1b2) or (Atp6v1d and Atp6v1h and Atp6v1f and Atp6v1g2 and Atp6v1e1 and Atp6v1a and Atp6v1c1 and Atp6v1b2) or (Atp6v1d and Atp6v1h and Atp6v1f and Atp6v1g3 and Atp6v1e1 and Atp6v1b1 and Atp6v1a and Atp6v1c1) or (Atp6v1d and Atp6v1f and Atp6v1c2 and Atp6v1e2 and Atp6v1g3 and Atp6v1h and Atp6v1a and Atp6v1b2) or (Atp6v1d and Atp6v1f and Atp6v1g3 and Atp6v1e1 and Atp6v1b1 and Atp6v1a and Atp6v1h and Atp6v1c1) or (Atp6v1d and Atp6v1f and Atp6v1h and Atp6v1e1 and Atp6v1c2 and Atp6v1g2 and Atp6v1b1 and Atp6v1a) or (Atp6v1d and Atp6v1f and Atp6v1g2 and Atp6v1c1 and Atp6v1a and Atp6v1e2 and Atp6v1h and Atp6v1b2) or (Atp6v1d and Atp6v1h and Atp6v1f and Atp6v1a and Atp6v1e2 and Atp6v1g1 and Atp6v1c1 and Atp6v1b2) or (Atp6v1d and Atp6v1h and Atp6v1f and Atp6v1g2 and Atp6v1c2 and Atp6v1b1 and Atp6v1e2 and Atp6v1a) or (Atp6v1d and Atp6v1f and Atp6v1g2 and Atp6v1b1 and Atp6v1e1 and Atp6v1c1 and Atp6v1a and Atp6v1h) or (Atp6v1d and Atp6v1f and Atp6v1e2 and Atp6v1g3 and Atp6v1h and Atp6v1a and Atp6v1b2 and Atp6v1c1) or (Atp6v1d and Atp6v1h and Atp6v1f and Atp6v1g2 and Atp6v1e2 and Atp6v1c1 and Atp6v1a and Atp6v1b2) or (Atp6v1d and Atp6v1f and Atp6v1h and Atp6v1e1 and Atp6v1b1 and Atp6v1a and Atp6v1g3 and Atp6v1c1) or (Atp6v1d and Atp6v1h and Atp6v1f and Atp6v1g2 and Atp6v1e1 and Atp6v1c1 and Atp6v1b1 and Atp6v1a) or (Atp6v1d and Atp6v1f and Atp6v1e1 and Atp6v1a and Atp6v1h and Atp6v1g3 and Atp6v1c1 and Atp6v1b2) or (Atp6v1d and Atp6v1h and Atp6v1f and Atp6v1g2 and Atp6v1b1 and Atp6v1e2 and Atp6v1c1 and Atp6v1a) or (Atp6v1d and Atp6v1f and Atp6v1g2 and Atp6v1e2 and Atp6v1h and Atp6v1a and Atp6v1b2 and Atp6v1c1) or (Atp6v1d and Atp6v1h and Atp6v1f and Atp6v1b1 and Atp6v1a and Atp6v1e2 and Atp6v1g1 and Atp6v1c1) or (Atp6v1d and Atp6v1h and Atp6v1f and Atp6v1g2 and Atp6v1b1 and Atp6v1e2 and Atp6v1c1 and Atp6v1a) or (Atp6v1d and Atp6v1f and Atp6v1g3 and Atp6v1c2 and Atp6v1b1 and Atp6v1a and Atp6v1e2 and Atp6v1h) or (Atp6v1d and Atp6v1f and Atp6v1c2 and Atp6v1b1 and Atp6v1e2 and Atp6v1g3 and Atp6v1h and Atp6v1a) or (Atp6v1d and Atp6v1f and Atp6v1g2 and Atp6v1b1 and Atp6v1h and Atp6v1e1 and Atp6v1a and Atp6v1c1) or (Atp6v1d and Atp6v1h and Atp6v1f and Atp6v1g3 and Atp6v1e1 and Atp6v1c1 and Atp6v1a and Atp6v1b2) or (Atp6v1d and Atp6v1h and Atp6v1f and Atp6v1g3 and Atp6v1e2 and Atp6v1a and Atp6v1b2 and Atp6v1c1) or (Atp6v1d and Atp6v1f and Atp6v1g3 and Atp6v1e1 and Atp6v1a and Atp6v1h and Atp6v1c1 and Atp6v1b2) or (Atp6v1d and Atp6v1h and Atp6v1f and Atp6v1b1 and Atp6v1e2 and Atp6v1g3 and Atp6v1c1 and Atp6v1a) or (Atp6v1d and Atp6v1f and Atp6v1e2 and Atp6v1g3 and Atp6v1h and Atp6v1c1 and Atp6v1a and Atp6v1b2) or (Atp6v1d and Atp6v1f and Atp6v1c2 and Atp6v1g2 and Atp6v1b1 and Atp6v1e2 and Atp6v1h and Atp6v1a) or (Atp6v1d and Atp6v1h and Atp6v1f and Atp6v1g3 and Atp6v1e1 and Atp6v1c2 and Atp6v1a and Atp6v1b2) or (Atp6v1d and Atp6v1h and Atp6v1f and Atp6v1c2 and Atp6v1a and Atp6v1e2 and Atp6v1g1 and Atp6v1b2) or (Atp6v1d and Atp6v1f and Atp6v1c1 and Atp6v1g2 and Atp6v1a and Atp6v1e2 and Atp6v1h and Atp6v1b2) or (Atp6v1d and Atp6v1f and Atp6v1g3 and Atp6v1b1 and Atp6v1e2 and Atp6v1h and Atp6v1c1 and Atp6v1a) or (Atp6v1d and Atp6v1h and Atp6v1f and Atp6v1e1 and Atp6v1g2 and Atp6v1b1 and Atp6v1a and Atp6v1c1) or (Atp6v1d and Atp6v1f and Atp6v1h and Atp6v1g3 and Atp6v1e1 and Atp6v1c2 and Atp6v1a and Atp6v1b2) or (Atp6v1d and Atp6v1h and Atp6v1f and Atp6v1e1 and Atp6v1c1 and Atp6v1a and Atp6v1g3 and Atp6v1b2) or (Atp6v1d and Atp6v1h and Atp6v1f and Atp6v1g2 and Atp6v1e2 and Atp6v1c1 and Atp6v1a and Atp6v1b2) or (Atp6v1d and Atp6v1f and Atp6v1g2 and Atp6v1h and Atp6v1e1 and Atp6v1a and Atp6v1b2 and Atp6v1c1) or (Atp6v1d and Atp6v1f and Atp6v1g2 and Atp6v1e1 and Atp6v1c1 and Atp6v1a and Atp6v1h and Atp6v1b2) or (Atp6v1d and Atp6v1f and Atp6v1g2 and Atp6v1e2 and Atp6v1h and Atp6v1a and Atp6v1b2 and Atp6v1c1) or (Atp6v1d and Atp6v1f and Atp6v1g3 and Atp6v1e1 and Atp6v1c1 and Atp6v1a and Atp6v1h and Atp6v1b2) or (Atp6v1d and Atp6v1f and Atp6v1g3 and Atp6v1e2 and Atp6v1h and Atp6v1c1 and Atp6v1a and Atp6v1b2) or (Atp6v1d and Atp6v1f and Atp6v1e1 and Atp6v1c1 and Atp6v1a and Atp6v1h and Atp6v1g1 and Atp6v1b2) or (Atp6v1d and Atp6v1f and Atp6v1g2 and Atp6v1b1 and Atp6v1h and Atp6v1e1 and Atp6v1c1 and Atp6v1a) or (Atp6v1d and Atp6v1f and Atp6v1e1 and Atp6v1c2 and Atp6v1a and Atp6v1h and Atp6v1g3 and Atp6v1b2) or (Atp6v1d and Atp6v1h and Atp6v1f and Atp6v1e1 and Atp6v1c2 and Atp6v1a and Atp6v1g1 and Atp6v1b2) or (Atp6v1d and Atp6v1f and Atp6v1g3 and Atp6v1b1 and Atp6v1e2 and Atp6v1h and Atp6v1a and Atp6v1c1) or (Atp6v1d and Atp6v1f and Atp6v1h and Atp6v1g3 and Atp6v1e1 and Atp6v1b1 and Atp6v1a and Atp6v1c1) or (Atp6v1d and Atp6v1f and Atp6v1h and Atp6v1e1 and Atp6v1a and Atp6v1g3 and Atp6v1c1 and Atp6v1b2) or (Atp6v1d and Atp6v1f and Atp6v1a and Atp6v1e2 and Atp6v1h and Atp6v1g1 and Atp6v1c1 and Atp6v1b2) or (Atp6v1d and Atp6v1f and Atp6v1g2 and Atp6v1b1 and Atp6v1e2 and Atp6v1h and Atp6v1c1 and Atp6v1a) or (Atp6v1d and Atp6v1f and Atp6v1h and Atp6v1g3 and Atp6v1e1 and Atp6v1c1 and Atp6v1b1 and Atp6v1a) or (Atp6v1d and Atp6v1h and Atp6v1f and Atp6v1e1 and Atp6v1c2 and Atp6v1g2 and Atp6v1a and Atp6v1b2) or (Atp6v1d and Atp6v1f and Atp6v1g2 and Atp6v1b1 and Atp6v1h and Atp6v1e1 and Atp6v1a and Atp6v1c1) or (Atp6v1d and Atp6v1f and Atp6v1c2 and Atp6v1a and Atp6v1e2 and Atp6v1h and Atp6v1g1 and Atp6v1b2) or (Atp6v1d and Atp6v1h and Atp6v1f and Atp6v1e1 and Atp6v1c1 and Atp6v1a and Atp6v1g1 and Atp6v1b2) or (Atp6v1d and Atp6v1h and Atp6v1f and Atp6v1b1 and Atp6v1g3 and Atp6v1e1 and Atp6v1c1 and Atp6v1a) or (Atp6v1d and Atp6v1h and Atp6v1f and Atp6v1c1 and Atp6v1b1 and Atp6v1a and Atp6v1e2 and Atp6v1g1) or (Atp6v1d and Atp6v1f and Atp6v1e1 and Atp6v1c2 and Atp6v1b1 and Atp6v1a and Atp6v1h and Atp6v1g3) or (Atp6v1d and Atp6v1h and Atp6v1f and Atp6v1g2 and Atp6v1b1 and Atp6v1e2 and Atp6v1a and Atp6v1c1) or (Atp6v1d and Atp6v1h and Atp6v1f and Atp6v1c2 and Atp6v1b1 and Atp6v1a and Atp6v1e2 and Atp6v1g1) or (Atp6v1d and Atp6v1f and Atp6v1h and Atp6v1e1 and Atp6v1c2 and Atp6v1a and Atp6v1g3 and Atp6v1b2) or (Atp6v1d and Atp6v1f and Atp6v1c2 and Atp6v1a and Atp6v1e2 and Atp6v1h and Atp6v1g3 and Atp6v1b2) or (Atp6v1d and Atp6v1f and Atp6v1g2 and Atp6v1h and Atp6v1e1 and Atp6v1a and Atp6v1b2 and Atp6v1c1) or (Atp6v1d and Atp6v1f and Atp6v1g2 and Atp6v1h and Atp6v1e1 and Atp6v1c2 and Atp6v1a and Atp6v1b2) or (Atp6v1d and Atp6v1f and Atp6v1g3 and Atp6v1c2 and Atp6v1a and Atp6v1e2 and Atp6v1h and Atp6v1b2) or (Atp6v1d and Atp6v1f and Atp6v1e1 and Atp6v1c1 and Atp6v1a and Atp6v1h and Atp6v1g3 and Atp6v1b2) or (Atp6v1d and Atp6v1h and Atp6v1f and Atp6v1g3 and Atp6v1b1 and Atp6v1e2 and Atp6v1c1 and Atp6v1a) or (Atp6v1d and Atp6v1f and Atp6v1h and Atp6v1c2 and Atp6v1b1 and Atp6v1a and Atp6v1e2 and Atp6v1g1) or (Atp6v1d and Atp6v1h and Atp6v1f and Atp6v1e2 and Atp6v1g3 and Atp6v1a and Atp6v1b2 and Atp6v1c1) or (Atp6v1d and Atp6v1h and Atp6v1f and Atp6v1c2 and Atp6v1e2 and Atp6v1g3 and Atp6v1a and Atp6v1b2) or (Atp6v1d and Atp6v1f and Atp6v1b1 and Atp6v1g1 and Atp6v1h and Atp6v1e1 and Atp6v1c1 and Atp6v1a) or (Atp6v1d and Atp6v1h and Atp6v1f and Atp6v1e1 and Atp6v1c1 and Atp6v1b1 and Atp6v1a and Atp6v1g1) or (Atp6v1d and Atp6v1f and Atp6v1g2 and Atp6v1b1 and Atp6v1a and Atp6v1e2 and Atp6v1h and Atp6v1c1) or (Atp6v1d and Atp6v1f and Atp6v1h and Atp6v1g3 and Atp6v1e1 and Atp6v1c2 and Atp6v1b1 and Atp6v1a) or (Atp6v1d and Atp6v1f and Atp6v1b1 and Atp6v1g1 and Atp6v1h and Atp6v1e1 and Atp6v1a and Atp6v1c1) or (Atp6v1d and Atp6v1f and Atp6v1g1 and Atp6v1h and Atp6v1e1 and Atp6v1a and Atp6v1b2 and Atp6v1c1) or (Atp6v1d and Atp6v1f and Atp6v1e1 and Atp6v1c2 and Atp6v1b1 and Atp6v1a and Atp6v1h and Atp6v1g1) or (Atp6v1d and Atp6v1h and Atp6v1f and Atp6v1g2 and Atp6v1c2 and Atp6v1e2 and Atp6v1a and Atp6v1b2) or (Atp6v1d and Atp6v1f and Atp6v1e1 and Atp6v1c2 and Atp6v1g2 and Atp6v1b1 and Atp6v1a and Atp6v1h) or (Atp6v1d and Atp6v1f and Atp6v1b1 and Atp6v1e2 and Atp6v1g3 and Atp6v1h and Atp6v1a and Atp6v1c1) or (Atp6v1d and Atp6v1f and Atp6v1b1 and Atp6v1g3 and Atp6v1e1 and Atp6v1c1 and Atp6v1a and Atp6v1h) or (Atp6v1d and Atp6v1h and Atp6v1f and Atp6v1g3 and Atp6v1c2 and Atp6v1b1 and Atp6v1e2 and Atp6v1a) or (Atp6v1d and Atp6v1h and Atp6v1f and Atp6v1e1 and Atp6v1b1 and Atp6v1a and Atp6v1g3 and Atp6v1c1) or (Atp6v1d and Atp6v1h and Atp6v1f and Atp6v1g3 and Atp6v1e2 and Atp6v1c1 and Atp6v1a and Atp6v1b2) or (Atp6v1d and Atp6v1f and Atp6v1e1 and Atp6v1b1 and Atp6v1a and Atp6v1h and Atp6v1g1 and Atp6v1c1) or (Atp6v1d and Atp6v1f and Atp6v1g2 and Atp6v1c2 and Atp6v1b1 and Atp6v1e2 and Atp6v1h and Atp6v1a) or (Atp6v1d and Atp6v1f and Atp6v1h and Atp6v1e1 and Atp6v1c1 and Atp6v1a and Atp6v1g3 and Atp6v1b2) or (Atp6v1d and Atp6v1f and Atp6v1c2 and Atp6v1g2 and Atp6v1e2 and Atp6v1h and Atp6v1a and Atp6v1b2) or (Atp6v1d and Atp6v1f and Atp6v1g2 and Atp6v1b1 and Atp6v1e2 and Atp6v1h and Atp6v1a and Atp6v1c1) or (Atp6v1d and Atp6v1h and Atp6v1f and Atp6v1e1 and Atp6v1a and Atp6v1g1 and Atp6v1c1 and Atp6v1b2) or (Atp6v1d and Atp6v1f and Atp6v1g2 and Atp6v1b1 and Atp6v1a and Atp6v1e2 and Atp6v1h and Atp6v1c1) or (Atp6v1d and Atp6v1f and Atp6v1g2 and Atp6v1b1 and Atp6v1h and Atp6v1e1 and Atp6v1c1 and Atp6v1a) or (Atp6v1d and Atp6v1h and Atp6v1f and Atp6v1g2 and Atp6v1e1 and Atp6v1c1 and Atp6v1a and Atp6v1b2) or (Atp6v1d and Atp6v1f and Atp6v1g2 and Atp6v1h and Atp6v1e1 and Atp6v1c1 and Atp6v1a and Atp6v1b2) or (Atp6v1d and Atp6v1f and Atp6v1g3 and Atp6v1c1 and Atp6v1a and Atp6v1e2 and Atp6v1h and Atp6v1b2) or (Atp6v1d and Atp6v1h and Atp6v1f and Atp6v1g3 and Atp6v1e1 and Atp6v1a and Atp6v1c1 and Atp6v1b2) or (Atp6v1d and Atp6v1f and Atp6v1g2 and Atp6v1c2 and Atp6v1a and Atp6v1e2 and Atp6v1h and Atp6v1b2) or (Atp6v1d and Atp6v1f and Atp6v1g3 and Atp6v1e2 and Atp6v1h and Atp6v1a and Atp6v1b2 and Atp6v1c1) or (Atp6v1d and Atp6v1f and Atp6v1g2 and Atp6v1e1 and Atp6v1a and Atp6v1h and Atp6v1b2 and Atp6v1c1) or (Atp6v1d and Atp6v1f and Atp6v1g2 and Atp6v1b1 and Atp6v1e1 and Atp6v1a and Atp6v1h and Atp6v1c1) or (Atp6v1d and Atp6v1f and Atp6v1h and Atp6v1c2 and Atp6v1a and Atp6v1e2 and Atp6v1g1 and Atp6v1b2) or (Atp6v1d and Atp6v1f and Atp6v1g3 and Atp6v1c1 and Atp6v1b1 and Atp6v1a and Atp6v1e2 and Atp6v1h) or (Atp6v1d and Atp6v1h and Atp6v1f and Atp6v1g2 and Atp6v1b1 and Atp6v1e2 and Atp6v1a and Atp6v1c1) or (Atp6v1d and Atp6v1f and Atp6v1g3 and Atp6v1a and Atp6v1e2 and Atp6v1h and Atp6v1c1 and Atp6v1b2) or (Atp6v1d and Atp6v1f and Atp6v1g3 and Atp6v1e1 and Atp6v1c1 and Atp6v1b1 and Atp6v1a and Atp6v1h) or (Atp6v1d and Atp6v1h and Atp6v1f and Atp6v1g3 and Atp6v1e1 and Atp6v1c2 and Atp6v1b1 and Atp6v1a) or (Atp6v1d and Atp6v1f and Atp6v1h and Atp6v1g3 and Atp6v1e1 and Atp6v1a and Atp6v1c1 and Atp6v1b2) or (Atp6v1d and Atp6v1h and Atp6v1f and Atp6v1g2 and Atp6v1e2 and Atp6v1a and Atp6v1b2 and Atp6v1c1) or (Atp6v1d and Atp6v1f and Atp6v1h and Atp6v1b1 and Atp6v1a and Atp6v1e2 and Atp6v1g1 and Atp6v1c1) or (Atp6v1d and Atp6v1f and Atp6v1h and Atp6v1g3 and Atp6v1e1 and Atp6v1c1 and Atp6v1a and Atp6v1b2) or (Atp6v1d and Atp6v1f and Atp6v1e1 and Atp6v1c2 and Atp6v1g2 and Atp6v1a and Atp6v1h and Atp6v1b2) or (Atp6v1d and Atp6v1f and Atp6v1c1 and Atp6v1g2 and Atp6v1b1 and Atp6v1a and Atp6v1e2 and Atp6v1h) or (Atp6v1d and Atp6v1h and Atp6v1f and Atp6v1g3 and Atp6v1c2 and Atp6v1e2 and Atp6v1a and Atp6v1b2) or (Atp6v1d and Atp6v1f and Atp6v1h and Atp6v1e1 and Atp6v1c2 and Atp6v1b1 and Atp6v1a and Atp6v1g3) or (Atp6v1d and Atp6v1h and Atp6v1f and Atp6v1e1 and Atp6v1c2 and Atp6v1b1 and Atp6v1a and Atp6v1g1) or (Atp6v1d and Atp6v1f and Atp6v1c1 and Atp6v1a and Atp6v1e2 and Atp6v1h and Atp6v1g3 and Atp6v1b2) or (Atp6v1d and Atp6v1f and Atp6v1e1 and Atp6v1a and Atp6v1h and Atp6v1g1 and Atp6v1c1 and Atp6v1b2) or (Atp6v1d and Atp6v1h and Atp6v1f and Atp6v1g2 and Atp6v1e1 and Atp6v1b1 and Atp6v1a and Atp6v1c1) or (Atp6v1d and Atp6v1f and Atp6v1g2 and Atp6v1h and Atp6v1e1 and Atp6v1c2 and Atp6v1b1 and Atp6v1a) or (Atp6v1d and Atp6v1f and Atp6v1c1 and Atp6v1a and Atp6v1e2 and Atp6v1h and Atp6v1g1 and Atp6v1b2) or (Atp6v1d and Atp6v1f and Atp6v1b1 and Atp6v1a and Atp6v1e2 and Atp6v1h and Atp6v1g1 and Atp6v1c1) or (Atp6v1d and Atp6v1f and Atp6v1g2 and Atp6v1e2 and Atp6v1h and Atp6v1c1 and Atp6v1a and Atp6v1b2) or (Atp6v1d and Atp6v1h and Atp6v1f and Atp6v1e1 and Atp6v1c2 and Atp6v1g2 and Atp6v1b1 and Atp6v1a) or (Atp6v1d and Atp6v1h and Atp6v1f and Atp6v1e2 and Atp6v1g3 and Atp6v1c1 and Atp6v1a and Atp6v1b2) or (Atp6v1d and Atp6v1f and Atp6v1e1 and Atp6v1b1 and Atp6v1a and Atp6v1h and Atp6v1g3 and Atp6v1c1) or (Atp6v1d and Atp6v1h and Atp6v1f and Atp6v1c1 and Atp6v1a and Atp6v1e2 and Atp6v1g1 and Atp6v1b2) or (Atp6v1d and Atp6v1f and Atp6v1g2 and Atp6v1e1 and Atp6v1c1 and Atp6v1a and Atp6v1h and Atp6v1b2) or (Atp6v1d and Atp6v1f and Atp6v1g1 and Atp6v1h and Atp6v1e1 and Atp6v1c1 and Atp6v1a and Atp6v1b2) or (Atp6v1d and Atp6v1h and Atp6v1f and Atp6v1e1 and Atp6v1c1 and Atp6v1g2 and Atp6v1b1 and Atp6v1a) or (Atp6v1d and Atp6v1f and Atp6v1g3 and Atp6v1b1 and Atp6v1a and Atp6v1e2 and Atp6v1h and Atp6v1c1) or (Atp6v1d and Atp6v1f and Atp6v1g3 and Atp6v1e1 and Atp6v1c2 and Atp6v1a and Atp6v1h and Atp6v1b2) or (Atp6v1d and Atp6v1f and Atp6v1g2 and Atp6v1a and Atp6v1e2 and Atp6v1h and Atp6v1c1 and Atp6v1b2) or (Atp6v1d and Atp6v1f and Atp6v1g2 and Atp6v1c2 and Atp6v1e2 and Atp6v1h and Atp6v1a and Atp6v1b2) or (Atp6v1d and Atp6v1f and Atp6v1h and Atp6v1c1 and Atp6v1b1 and Atp6v1a and Atp6v1e2 and Atp6v1g1) or (Atp6v1d and Atp6v1h and Atp6v1f and Atp6v1e1 and Atp6v1c2 and Atp6v1a and Atp6v1g3 and Atp6v1b2) or (Atp6v1d and Atp6v1h and Atp6v1f and Atp6v1c2 and Atp6v1g2 and Atp6v1b1 and Atp6v1e2 and Atp6v1a) or (Atp6v1d and Atp6v1f and Atp6v1g2 and Atp6v1e1 and Atp6v1a and Atp6v1h and Atp6v1b2 and Atp6v1c1) or (Atp6v1d and Atp6v1f and Atp6v1g2 and Atp6v1c2 and Atp6v1b1 and Atp6v1a and Atp6v1e2 and Atp6v1h) or (Atp6v1d and Atp6v1f and Atp6v1h and Atp6v1e1 and Atp6v1c2 and Atp6v1a and Atp6v1g1 and Atp6v1b2) or (Atp6v1d and Atp6v1f and Atp6v1c2 and Atp6v1g2 and Atp6v1b1 and Atp6v1a and Atp6v1e2 and Atp6v1h) or (Atp6v1d and Atp6v1h and Atp6v1f and Atp6v1c2 and Atp6v1g2 and Atp6v1e2 and Atp6v1a and Atp6v1b2) or (Atp6v1d and Atp6v1f and Atp6v1b1 and Atp6v1e2 and Atp6v1g3 and Atp6v1h and Atp6v1c1 and Atp6v1a) or (Atp6v1d and Atp6v1f and Atp6v1h and Atp6v1e1 and Atp6v1c2 and Atp6v1g2 and Atp6v1a and Atp6v1b2) or (Atp6v1d and Atp6v1f and Atp6v1g2 and Atp6v1e1 and Atp6v1c2 and Atp6v1b1 and Atp6v1a and Atp6v1h) or (Atp6v1d and Atp6v1h and Atp6v1f and Atp6v1e1 and Atp6v1c1 and Atp6v1g2 and Atp6v1a and Atp6v1b2) or (Atp6v1d and Atp6v1f and Atp6v1h and Atp6v1a and Atp6v1e2 and Atp6v1g1 and Atp6v1c1 and Atp6v1b2) or (Atp6v1d and Atp6v1f and Atp6v1g2 and Atp6v1e2 and Atp6v1h and Atp6v1c1 and Atp6v1a and Atp6v1b2) or (Atp6v1d and Atp6v1f and Atp6v1g2 and Atp6v1b1 and Atp6v1e2 and Atp6v1h and Atp6v1a and Atp6v1c1) or (Atp6v1d and Atp6v1f and Atp6v1g2 and Atp6v1b1 and Atp6v1e2 and Atp6v1h and Atp6v1c1 and Atp6v1a) or (Atp6v1d and Atp6v1f and Atp6v1c1 and Atp6v1b1 and Atp6v1a and Atp6v1e2 and Atp6v1h and Atp6v1g3) or (Atp6v1d and Atp6v1f and Atp6v1g2 and Atp6v1e1 and Atp6v1c2 and Atp6v1a and Atp6v1h and Atp6v1b2) or (Atp6v1d and Atp6v1f and Atp6v1h and Atp6v1c1 and Atp6v1a and Atp6v1e2 and Atp6v1g1 and Atp6v1b2) or (Atp6v1d and Atp6v1f and Atp6v1g3 and Atp6v1c2 and Atp6v1e2 and Atp6v1h and Atp6v1a and Atp6v1b2) or (Atp6v1d and Atp6v1f and Atp6v1c1 and Atp6v1b1 and Atp6v1a and Atp6v1e2 and Atp6v1h and Atp6v1g1) or (Atp6v1d and Atp6v1f and Atp6v1e1 and Atp6v1c1 and Atp6v1b1 and Atp6v1a and Atp6v1h and Atp6v1g1) or (Atp6v1d and Atp6v1h and Atp6v1f and Atp6v1g2 and Atp6v1e1 and Atp6v1c2 and Atp6v1b1 and Atp6v1a) or (Atp6v1d and Atp6v1f and Atp6v1c2 and Atp6v1b1 and Atp6v1a and Atp6v1e2 and Atp6v1h and Atp6v1g1) or (Atp6v1d and Atp6v1f and Atp6v1g3 and Atp6v1e1 and Atp6v1c2 and Atp6v1b1 and Atp6v1a and Atp6v1h) or (Atp6v1d and Atp6v1f and Atp6v1g2 and Atp6v1b1 and Atp6v1e1 and Atp6v1a and Atp6v1h and Atp6v1c1) or (Atp6v1d and Atp6v1h and Atp6v1f and Atp6v1e1 and Atp6v1g2 and Atp6v1a and Atp6v1c1 and Atp6v1b2) or (Atp6v1d and Atp6v1h and Atp6v1f and Atp6v1b1 and Atp6v1e2 and Atp6v1g3 and Atp6v1a and Atp6v1c1) or (Atp6v1d and Atp6v1f and Atp6v1g2 and Atp6v1a and Atp6v1e2 and Atp6v1h and Atp6v1c1 and Atp6v1b2) or (Atp6v1d and Atp6v1h and Atp6v1f and Atp6v1c2 and Atp6v1b1 and Atp6v1e2 and Atp6v1g3 and Atp6v1a) or (Atp6v1d and Atp6v1h and Atp6v1f and Atp6v1g3 and Atp6v1b1 and Atp6v1e2 and Atp6v1a and Atp6v1c1) or (Atp6v1d and Atp6v1f and Atp6v1a and Atp6v1e2 and Atp6v1h and Atp6v1g3 and Atp6v1c1 and Atp6v1b2) or (Atp6v1d and Atp6v1f and Atp6v1g2 and Atp6v1c1 and Atp6v1b1 and Atp6v1a and Atp6v1e2 and Atp6v1h) or (Atp6v1d and Atp6v1h and Atp6v1f and Atp6v1e1 and Atp6v1c2 and Atp6v1b1 and Atp6v1a and Atp6v1g3) or (Atp6v1d and Atp6v1h and Atp6v1f and Atp6v1e1 and Atp6v1b1 and Atp6v1a and Atp6v1g1 and Atp6v1c1) or (Atp6v1d and Atp6v1h and Atp6v1f and Atp6v1e1 and Atp6v1a and Atp6v1g3 and Atp6v1c1 and Atp6v1b2) or (Atp6v1d and Atp6v1f and Atp6v1h and Atp6v1e1 and Atp6v1c2 and Atp6v1b1 and Atp6v1a and Atp6v1g1) or (Atp6v1d and Atp6v1f and Atp6v1b1 and Atp6v1a and Atp6v1e2 and Atp6v1h and Atp6v1g3 and Atp6v1c1) or (Atp6v1d and Atp6v1f and Atp6v1c2 and Atp6v1b1 and Atp6v1a and Atp6v1e2 and Atp6v1h and Atp6v1g3) or (Atp6v1d and Atp6v1h and Atp6v1f and Atp6v1g3 and Atp6v1e1 and Atp6v1c1 and Atp6v1b1 and Atp6v1a) or (Atp6v1d and Atp6v1f and Atp6v1g2 and Atp6v1b1 and Atp6v1e1 and Atp6v1c1 and Atp6v1a and Atp6v1h) or (Atp6v1d and Atp6v1h and Atp6v1f and Atp6v1g2 and Atp6v1e1 and Atp6v1c2 and Atp6v1a and Atp6v1b2) or (Atp6v1d and Atp6v1f and Atp6v1b1 and Atp6v1g3 and Atp6v1h and Atp6v1e1 and Atp6v1c1 and Atp6v1a))

18. BiGGRxn76
   hyaluronan [cytosol] <=> hyaluronan [lysosome]
   Genes: Hyal2 or Hyal1 or Hyal3 or Hyal4 or Cemip2 or LOC100759710 or LOC100759996 or LOC100760289 or Cemip or LOC100764094 or LOC100767253 or LOC103158809

19. choline phosphate intracellular transport (CHOLPtl)
   choline phosphate c5h13no4p [cytosol] <=> choline phosphate c5h13no4p [lysosome]

20. CoA transport in lysosome via diffusion (COAtl)
   CoA [cytosol] <=> CoA [lysosome]

21. Intracellular Transport of Cervonic Acid, C22:6 N-3 (CRVNCtl)
   cervonic acid, c22:6 n-3 [lysosome] <=> cervonic acid, c22:6 n-3 [cytosol]

22. chondroitin sulfate A transport, extracellular to lysosome (CSPG_Atly)
   chondroitin sulfate a (galnac4s-glca) proteoglycan [extracellular space] => chondroitin sulfate a (galnac4s-glca) proteoglycan [lysosome]

23. chondroitin sulfate B transport, extracellular to lysosome (CSPG_Btly)
   chondroitin sulfate b / dermatan sulfate (idoa2s-galnac4s) proteoglycan [extracellular space] => chondroitin sulfate b / dermatan sulfate (idoa2s-galnac4s) proteoglycan [lysosome]

24. chondroitin sulfate C transport, extracellular to lysosome (CSPG_Ctly)
   chondroitin sulfate c (galnac6s-glca) proteoglycan [extracellular space] => chondroitin sulfate c (galnac6s-glca) proteoglycan [lysosome]

25. chondroitin sulfate D transport, extracellular to lysosome (CSPG_Dtly)
   chondroitin sulfate d (glcnac6s-glca2s) proteoglycan [extracellular space] => chondroitin sulfate d (glcnac6s-glca2s) proteoglycan [lysosome]

26. chondroitin sulfate E transport, extracellular to lysosome (CSPG_Etly)
   chondroitin sulfate e (galnac4,6dis-glca) proteoglycan [extracellular space] => chondroitin sulfate e (galnac4,6dis-glca) proteoglycan [lysosome]

27. DDRxns183
   maltotriose c18h32o16 [lysosome] <=> maltotriose c18h32o16 [extracellular space]

28. dihydrofolate reversible lysosomal transport (DHFtl)
   7,8-dihydrofolate [cytosol] <=> 7,8-dihydrofolate [lysosome]

29. digalside hs intracellular transport (DIGALSIDEtl)
   digalactosylceramide [cytosol] <=> digalactosylceramide [lysosome]

30. formaldehyde transport via diffusion (lysosomall) (FALDtly)
   formaldehyde [lysosome] <=> formaldehyde [cytosol]

31. L-fucose efflux from lysosome (FUCtly)
   l-fucose [lysosome] => l-fucose [cytosol]

32. galgluside hs intracellular transport (GALGLUSIDEtl)
   galactosyl glucosyl ceramide [cytosol] <=> galactosyl glucosyl ceramide [lysosome]

33. galactocerebroside intracellular transport (GALSIDEtl)
   d-galactosyl-n-acylsphingosine [cytosol] <=> d-galactosyl-n-acylsphingosine [lysosome]

34. galactose efflux from lysosome (GALtly)
   d-galactose [lysosome] => d-galactose [cytosol]

35. globoside intracellular transport (GBSIDEtl)
   globoside [cytosol] <=> globoside [lysosome]

36. glucose efflux from lysosome (GLCtly)
   d-glucose [lysosome] => d-glucose [cytosol]

37. glucuronate transport, lysososme (GLCURtly)
   H+ [cytosol] + d-glucuronate [cytosol] <=> H+ [lysosome] + d-glucuronate [lysosome]
   Genes: Slc17a5

38. Glutamate transport, lysosomal (GLUt7l)
   l-glutamate(1-) [lysosome] => l-glutamate(1-) [cytosol]

39. Ganglioside Gm1 Endocytosis (GM1tl)
   ganglioside gm1 [extracellular space] => ganglioside gm1 [lysosome]

40. guanosine facilated transport from lysosome (GSNtl)
   guanosine [lysosome] <=> guanosine [cytosol]
   Genes: Slc29a3

41. hydrogen peroxide lysosomal transport via diffusion (H2O2tly)
   hydrogen peroxide [cytosol] <=> hydrogen peroxide [lysosome]

42. H2O transport, lysosomal (H2Otly)
   h2o [cytosol] <=> h2o [lysosome]

43. hyaluronan transport, extracellular to lysosome (HAtly), EC 3.2.1.35
   hyaluronan [extracellular space] => hyaluronan [lysosome]

44. heparan sulfate transport, extracellular to lysosome (HSPGtly)
   heparan sulfate proteoglycan [extracellular space] => heparan sulfate proteoglycan [lysosome]

45. iduronate transport into lysososme (IDOURtly)
   H+ [cytosol] + l-iduronate [cytosol] <=> H+ [lysosome] + l-iduronate [lysosome]
   Genes: Slc17a5

46. keratan sulfate II (core 2) transport, extracellular to lysosome (KSII_CORE2tly)
   keratan sulfate ii (core 2-linked) [extracellular space] => keratan sulfate ii (core 2-linked) [lysosome]

47. keratan sulfate II (core 4) transport, extracellular to lysosome (KSII_CORE4tly)
   keratan sulfate ii (core 4-linked) [extracellular space] => keratan sulfate ii (core 4-linked) [lysosome]

48. keratan sulfate I transport, extracellular to lysosome (KSItly)
   keratan sulfate i [extracellular space] => keratan sulfate i [lysosome]

49. lactose transport from cytosol to lysosome (via autophagocytosis) (LCTStl)
   lactose [cytosol] => lactose [lysosome]

50. mannose efflux from lysosome (MANtly)
   d-mannose [lysosome] => d-mannose [cytosol]

51. Methanol transporter, lysosome (MEOHtly)
   methanol [cytosol] <=> methanol [lysosome]

52. n2m2nmasn transport, extracellular to lysosome (N2M2NMASNtly)
   n-acetyl-beta-d-glucosaminyl-1,2-alpha-d-mannosyl-1,3-(n-acetyl-beta-d-glucosaminyl-1,2-alpha-d-mannosyl-1,6)-(n-acetyl-beta-d-glucosaminyl-1,4)-beta-d-mannosyl-1,4-n-acetyl-beta-d-glucosaminyl-r [extracellular space] => n-acetyl-beta-d-glucosaminyl-1,2-alpha-d-mannosyl-1,3-(n-acetyl-beta-d-glucosaminyl-1,2-alpha-d-mannosyl-1,6)-(n-acetyl-beta-d-glucosaminyl-1,4)-beta-d-mannosyl-1,4-n-acetyl-beta-d-glucosaminyl-r [lysosome]

53. fatty acid intracellular transport (Rtotaltl)
   rtotal c [cytosol] <=> rtotal c [lysosome]

54. s2l2fn2m2masn transport, extracellular to lysosome (S2L2FN2M2MASNtly)
   pa6 [extracellular space] => pa6 [lysosome]

55. s2l2n2m2masn transport, extracellular to lysosome (S2L2N2M2MASNtly)
   de-fuc form of pa6 [extracellular space] => de-fuc form of pa6 [lysosome]

56. sgalside hs intracellular transport (SGALSIDEtl)
   sulfatide galactocerebroside [cytosol] <=> sulfatide galactocerebroside [lysosome]

57. Sulfate transport (lysosome) (SO4tl)
   sulfate [lysosome] <=> sulfate [cytosol]

58. sphingosine intracellular transport (SPHINGStl)
   sphingosine cytosol [cytosol] <=> sphingosine cytosol [lysosome]

59. sphingomyelin intracellular transport (SPHMYLNtl)
   sphingomyelin betaine [cytosol] <=> sphingomyelin betaine [lysosome]

60. SameRxns055
   alpha-Cehc [lysosome] <=> alpha-Cehc [extracellular space]

61. SameRxns057
   gama-carboxyethyl-hydroxychroman [lysosome] <=> gama-carboxyethyl-hydroxychroman [extracellular space]

62. SameRxns059
   alpha-cehc-glucuronide [lysosome] <=> alpha-cehc-glucuronide [extracellular space]

63. SameRxns061
   gama-cehc-glucuronide [lysosome] <=> gama-cehc-glucuronide [extracellular space]

64. SameRxns073
   hypochlorous acid [lysosome] <=> hypochlorous acid [extracellular space]

65. SameRxns086
   chloride [lysosome] <=> chloride [extracellular space]

66. SameRxns112
   amp c10h12n5o7p [lysosome] <=> amp c10h12n5o7p [cytosol]

67. SameRxns113
   deoxyguanosine [lysosome] <=> deoxyguanosine [cytosol]

68. SameRxns114
   DGMP [lysosome] <=> dgmp c10h12n5o7p [cytosol]

69. SameRxns115
   gmp c10h12n5o8p [lysosome] <=> gmp c10h12n5o8p [cytosol]

70. SameRxns116
   2-deoxyadenosine [lysosome] <=> deoxyadenosine [cytosol]

71. SameRxns119
   ump c9h11n2o9p [lysosome] <=> ump c9h11n2o9p [cytosol]

72. SameRxns120
   2'-deoxycytidine [lysosome] <=> deoxycytidine [cytosol]

73. SameRxns121
   dtmp c10h13n2o8p [lysosome] <=> dtmp c10h13n2o8p [cytosol]

74. 5,6,7,8-Tetrahydrofolate transport, diffusion, lysosomal (THFtl)
   5,6,7,8-tetrahydrofolate [cytosol] <=> 5,6,7,8-tetrahydrofolate [lysosome]

75. thymidine facilated transport from lysosome (THYMDtl)
   thymidine c10h14n2o5 [lysosome] <=> thymidine c10h14n2o5 [cytosol]
   Genes: Slc29a3

76. Intracellular Transport of Timnodonic Acid (TMNDNCtl)
   5,8,11,14,17-eicosapentenoic acid [lysosome] <=> 5,8,11,14,17-eicosapentenoic acid [cytosol]

77. udpacgal intracellular transport (UDPACGALtl)
   udp-n-acetyl-d-galactosamine [cytosol] <=> udp-n-acetyl-d-galactosamine [lysosome]

78. udp intracellular transport (UDPtl)
   udp c9h11n2o12p2 [cytosol] <=> udp c9h11n2o12p2 [lysosome]

79. Uridine facilated transport from lysosome (Uritl)
   uridine [lysosome] <=> uridine [cytosol]
   Genes: Slc29a3

80. Intracellular Transport of 1-Gamma-Linolenoyl-Cholesterol, Cholesterol-Ester (18:3, Delta 6, 9, 12) (XOLEST183tl)
   1-gamma-linolenoyl-cholesterol, cholesterol-ester (18:3, delta 6, 9, 12) [cytosol] <=> 1-gamma-linolenoyl-cholesterol, cholesterol-ester (18:3, delta 6, 9, 12) [lysosome]

81. Intracellular Transport of 1-Timnodnoyl-Cholesterol, Cholesterol-Ester (20:5, Delta 5, 8, 11, 14, 17) (XOLEST205tl)
   1-timnodnoyl-cholesterol, cholesterol-ester (20:5, delta 5,8,11,14,17) [cytosol] <=> 1-timnodnoyl-cholesterol, cholesterol-ester (20:5, delta 5,8,11,14,17) [lysosome]

82. Intracellular Transport of Cholesteryl Docosahexanoate, Cholesterol-Ester (22:6, Delta 4, 7, 10, 13, 16, 19) (XOLEST226tl)
   cholesteryl docosahexanoate, cholesterol-ester (22:6, delta 4,7,10,13,16,19) [cytosol] <=> cholesteryl docosahexanoate, cholesterol-ester (22:6, delta 4,7,10,13,16,19) [lysosome]

83. Arachidonate transport reaction, ER (r0932)
   arachidonic acid [lysosome] <=> arachidonic acid [cytosol]

84. solute carrier family 27 (fatty acid transporter), member 5 TCDB:4.C.1.1.5 TCDB:4.C.1.1.8 (r0984)
   stearidonic acid c18:4, n-3 [lysosome] <=> stearidonic acid c18:4, n-3 [cytosol]
   Genes: Slc27a5

85. Vesicular transport (r0986)
   Linoleic Acid [lysosome] => Linoleic Acid [endoplasmic reticulum]

86. Vesicular transport (r0987)
   Linoleic Acid [lysosome] <=> Linoleic Acid [cytosol]

87. cholesterol vesicular transport (r1052)
   chsterol c [lysosome] <=> chsterol c [cytosol]

88. Facilitated diffusion (r1150)
   phosphate [lysosome] => phosphate [cytosol]

89. Vesicular transport (r1299)
   gamma-linolenic acid [cytosol] => gamma-linolenic acid [lysosome]

90. Vesicular transport (r1298)
   gamma-linolenic acid [lysosome] => gamma-linolenic acid [endoplasmic reticulum]

91. Vesicular transport (r1301)
   octadecenoate (n-c18:1) [lysosome] => octadecenoate (n-c18:1) [endoplasmic reticulum]

92. Vesicular transport (r1302)
   octadecenoate (n-c18:1) [lysosome] <=> octadecenoate (n-c18:1) [cytosol]

93. Vesicular transport (r1304)
   hexadecenoate (n-c16:1) [cytosol] => hexadecenoate (n-c16:1) [lysosome]

94. Vesicular transport (r1365)
   alpha-linolenic acid, c18:3, n-3 [cytosol] => alpha-linolenic acid, c18:3, n-3 [lysosome]

95. Vesicular transport (r1364)
   alpha-linolenic acid, c18:3, n-3 [lysosome] => alpha-linolenic acid, c18:3, n-3 [endoplasmic reticulum]

96. Vesicular transport (r1368)
   dihomo-gamma-linolenic acid (n-6) [cytosol] => dihomo-gamma-linolenic acid (n-6) [lysosome]

97. Vesicular transport (r1367)
   dihomo-gamma-linolenic acid (n-6) [lysosome] => dihomo-gamma-linolenic acid (n-6) [endoplasmic reticulum]

98. Xylose efflux from lysosome (XYLtly)
   aldehydo-d-xylose [lysosome] => aldehydo-d-xylose [cytosol]

99. dCMP transport to lysosol (dCMPtl)
   dcmp c9h12n3o7p [cytosol] <=> DCMP [lysosome]

100. Transport of Dephospho Coenzyme A via Diffusion, Lysosomal (DPCOAtl)
   dephospho coenzyme a [lysosome] <=> dephospho-coa [cytosol]

101. HMR_8491
   damp c10h12n5o6p [cytosol] <=> damp(2-) [lysosome]

102. Transport of Gd1B (GD1Btl)
   gd1b [cytosol] <=> gd1b [lysosome]

103. Adenosine 3', 5'-Bisphosphate Lysosome Transport (PAPtl)
   adenosine 3',5'-bismonophosphate [lysosome] => adenosine 3',5'-bismonophosphate [cytosol]

Genes: Slc17a5, Slc29a3, Atp6v0a4, Atp6v0b, Atp6v0c, Atp6v0e1, Atp6v0d2, Atp6v0d1, Atp6v0a1, Tcirg1, Atp6v0a2, Atp6v1d, Atp6v1f, Atp6v1e1, Atp6v1c2, Atp6v1a, Atp6v1h, Atp6v1g1, Atp6v1b2, Atp6v1g3, Atp6v1b1, Atp6v1e2, Atp6v1g2, Atp6v1c1, Hyal2, Hyal1, Hyal3, Hyal4, Cemip2, LOC100759710, LOC100759996, LOC100760289, Cemip, LOC100764094, LOC100767253, LOC103158809, Slc27a5